A KEGG organism pathway
Organism: Methylomonas sp. EFPC1 (Prokaryotes > Bacteria > other Gammaproteobacteria > Methylomonas)
Projected from a reference pathway through KEGG orthologs, so not all of it need apply to this organism.
Only part of this genome's gene assignments is listed here.

## Reactions
  alpha-D-Glucose <=> alpha-D-Glucose 6-phosphate. ATP + alpha-D-Glucose <=> ADP + alpha-D-Glucose 6-phosphate (R01786, EC 2.7.1.2). Catalysed by glucokinase: glk (JWZ98_02340).

The pathway described above: Galactose metabolism - Methylomonas sp. EFPC1
KEGG pathway meep00052
Class: Metabolism > Carbohydrate metabolism
